One subsystem of SRR9205872.asm1 (Gibbons-Lab/2021_microbiome_course_data), a genome-scale metabolic model of an organism or community that the file does not name: 28 reactions and 17 genes.
The model file names no subsystems; reactions are grouped by the subsystem or pathway that their identifiers have in BiGG, VMH, KEGG or MetaCyc, so a group may be only a fragment of its pathway.

- 1,2-Dihydroxy-5-(methylthio)pent-1-en-3-one + O2 => 4-Methylthio-2-oxobutanoate + Formate + H+ in the cytosol. Acireductone dioxygenase (EC 1.13.11.54), no gene assigned.
- 4-Methylthio-2-oxobutanoate + L-Glutamate <=> 2-Oxoglutarate + H+ + L-Methionine in the cytosol. Methionine transaminase (EC 2.6.1.5, 2.6.1.57), encoded by k141_666_8.
- ATP + H2O + L-Methionine => S-Adenosyl-L-methionine + Phosphate + Diphosphate in the cytosol. Methionine adenosyltransferase (EC 2.5.1.6), encoded by k141_595_15.
- S-Adenosyl-L-methionine + Cytosine <=> 5-Methylcytosine + S-Adenosyl-L-homocysteine + H+ in the cytosol. Cytosine 5 methyltransferase (EC 2.1.1.37), encoded by k141_2509_5.
- S-Adenosyl-L-homocysteine + H2O => Adenine + S-Ribosyl-L-homocysteine in the cytosol. S-adenosylhomocysteine nucleosidase (EC 3.2.2.9), encoded by k141_1185_76 or k141_2009_63.
- S-Ribosyl-L-homocysteine => 4,5-dihydroxy-2,3-pentanedione + L-Homocysteine in the cytosol. S-ribosylhomocysteine cleavage enzyme (EC 4.4.1.21), encoded by k141_1185_75.
- S-Adenosyl-L-homocysteine + H2O <=> Adenosine + L-Homocysteine in the cytosol. Adenosylhomocysteinase (EC 3.3.1.1), no gene assigned.
- L-Homocysteine + L-Serine => L-Cystathionine + H2O in the cytosol. Cystathionine beta synthase (EC 4.2.1.22), encoded by k141_849_31.
- L-Cystathionine + H2O => 2-Oxobutanoate + L-Cysteine + Ammonium in the cytosol. Cystathionine g lyase (EC 4.4.1.1), encoded by k141_1517_10 or k141_903_13.
- O Acetyl L homoserine + L-Cysteine <=> Acetate + L-Cystathionine + H+ in the cytosol. Metb1 (rev) (EC 2.5.1.48), encoded by k141_903_13.
- Acetate + H+ + L-Homocysteine + Sulfite + Oxidized thioredoxin => O Acetyl L homoserine + Reduced thioredoxin + Thiosulfate in the cytosol. HCYSS2, encoded by k141_903_13.
- O Acetyl L homoserine + Methanethiol => Acetate + H+ + L-Methionine in the cytosol. O acetylhomoserine  thiol  lyase (EC 2.5.1.49), encoded by k141_903_13 or (k141_1517_10 and k141_849_31).
- H2O + L-Methionine => 2-Oxobutanoate + Methanethiol + Ammonium in the cytosol. Methionine g lyase (EC 4.4.1.11), encoded by k141_1517_10 or k141_903_13.
- Hydrogen peroxide + L-Methionine => H2O + L-Methionine Sulfoxide in the cytosol. Methionine oxidation (spontaneous), spontaneous (no gene).
- L-Methionine Sulfoxide + Reduced thioredoxin => H2O + L-Methionine + Oxidized thioredoxin in the cytosol. L-methionine-S-oxide reductase (EC 1.8.4.13, 1.8.4.14), encoded by k141_1517_2 or k141_1890_53 or k141_281_62 or (k141_1517_2 and k141_1890_53) or (k141_1517_2 and k141_281_62).
- Hydrogen peroxide + L-Methionine => H2O + L-methionine-R-sulfoxide in the cytosol. Methionine oxidation 2 (spontaneous), spontaneous (no gene).
- L-methionine-R-sulfoxide + Reduced thioredoxin => H2O + L-Methionine + Oxidized thioredoxin in the cytosol. L-methionine-R-sulfoxide reductase (EC 1.8.4.14), encoded by k141_1517_2 or k141_1890_53 or k141_281_62 or (k141_1517_2 and k141_1890_53) or (k141_1517_2 and k141_281_62).
- L-Homocysteine + 5 Methyltetrahydropteroyltri L glutamate C25H36N8O12 <=> Tetrahydropteroyltri L glutamate C24H34N8O12 + L-Methionine in the cytosol. MS_1, encoded by k141_1004_59.
- O Acetyl L homoserine + Hydrogen sulfide => Acetate + H+ + L-Homocysteine in the cytosol. O acetylhomoserine  thiol  lyase (EC 2.5.1.49), encoded by k141_1517_10 or k141_903_13.
- S-Adenosyl-L-methionine + L-Homocysteine => S-Adenosyl-L-homocysteine + H+ + L-Methionine in the cytosol. Homocysteine S-methyltransferase (EC 2.1.1.10), encoded by k141_2009_58 or k141_2151_4.
- 5-Methyltetrahydrofolate + L-Homocysteine => H+ + L-Methionine + 5,6,7,8-Tetrahydrofolate in the cytosol. Methionine synthase (EC 2.1.1.13), encoded by k141_2151_4.
- Hydrogen sulfide + O-Succinyl-L-homoserine <=> L-Homocysteine + Succinate + H+ in the cytosol. O succinylhomoserine lyase  H2S (EC 2.5.1.-, 2.5.1.48), encoded by k141_1517_10.
- Hydrogen sulfide + O-Succinyl-L-homoserine <=> H+ + L-Homocysteine + Succinate in the cytosol. O-succinylhomoserine lyase (H2S) (EC 2.5.1.-, 2.5.1.48), encoded by k141_903_13.
- L-Cystathionine + H2O => L-Homocysteine + Ammonium + Pyruvate in the cytosol. Cystathionine b-lyase (EC 4.4.1.8), encoded by k141_196_5 or k141_903_13.
- L-Cysteine + O-Succinyl-L-homoserine => L-Cystathionine + H+ + Succinate in the cytosol. O-succinylhomoserine lyase (L-cysteine) (EC 2.5.1.48), encoded by k141_1517_10 or k141_903_13.
- Acetyl-CoA + L-Homoserine => O Acetyl L homoserine + CoA in the cytosol. Homoserine O trans acetylase (EC 2.3.1.31), encoded by k141_197_21 or k141_903_13.
- L-Homoserine + Succinyl-CoA => CoA + O-Succinyl-L-homoserine in the cytosol. Homoserine O-succinyltransferase (EC 2.3.1.46), encoded by k141_197_21.
- H2O + O-Succinyl-L-homoserine => 2-Oxobutanoate + H+ + Ammonium + Succinate in the cytosol. O succinylhomoserine lyase  elimination   reversible (EC 2.5.1.48, 4.2.99.9), encoded by k141_1517_10 or k141_903_13.

Subsystem: Methionine Metabolism